Exchange and demand reactions in Brevibacillus laterosporus
Subsystem of Brevibacillus_laterosporus_GI-9_SEED_model (opencobra/COBRA.papers), a genome-scale metabolic model of Brevibacillus laterosporus. It holds 110 reactions.

Boundary reactions, extracellular_0, both ways: H+; Fumarate; Nitrite; Succinate; L-methionine R-oxide; Pb; L-alanylglycine; ala-L-Thr-L; PPi; ala-L-glu-L; Salicin; Cd2+; Cbl; GLUM; D-Fructose; Glycerol-3-phosphate; H2O; L-Glutamate; Na+; Ca2+; Cu2+; L-Leucine; D-Mannitol; Cys-Gly; (R)-3-Hydroxybutanoate; L-Arginine; Ornithine; Fe2+; Maltose; Glycerol; Gly-Met; Phosphate; L-Methionine; Zn2+; fe3; ala-L-asp-L; Sucrose; L-Isoleucine; Dulcose; Gly-Phe; Spermidine; Ferrichrome; D-Methionine; L-Aspartate; N-Acetyl-D-glucosamine; Butyro-betaine; Gly-Cys; Ursin; Putrescine; XAN; Gly-Gln; Riboflavin; Phenylpropanoate; Citrate; Sorbitol; Vitamin B12r; Mg; Molybdate; K+; D-Mannose; Thyminose; Arsenate; L-Lysine; BET; L-Alanine; Formate; Gly-Tyr; Sulfate; L-Proline; Mn2+; Co2+; ARSENOBETAINE; L-Methionine S-oxide; Hg2+; Ala-Leu; Aminoethanol; gly-asp-L; D-Glucose; Fe(III)dicitrate; Nitrate; TRHL; D-Ribose; HYXN; crotonobetaine; gly-pro-L; H2S2O3; Gly-Leu; BIOT; O2; Vitamin B12; gly-glu-L; L-Valine; Ala-Gln; Uracil; Arsenite; L-Glutamine; met-L-ala-L; gly-asn-L; Ala-His; L-Malate; CELB; CO2; ocdca; Thiamin; Cl-; Heme; Menaquinone 7; Folate.
Boundary reactions, cytosol_0, both ways: S-Adenosyl-4-methylthio-2-oxobutanoate; Biomass.